One subsystem of KBase model GCF_001314995.1, a genome-scale metabolic model of Bacteroides ovatus: 7 reactions and 6 genes.
The model file names no subsystems; reactions are grouped by the subsystem or pathway that their identifiers have in BiGG, VMH, KEGG or MetaCyc, so a group may be only a fragment of its pathway.

1. hydrogen-peroxide:hydrogen-peroxide oxidoreductase, EC 1.11.1.21, 1.11.1.6
   2 H2O2 -> 2 H2O + O2  (cytosol)
   Genes: Bovatus_RS09875

2. 4-hydroxy-2-oxoglutarate glyoxylate-lyase (pyruvate-forming), EC 4.1.3.16, 4.1.3.42
   4-Hydroxy-2-oxoglutarate <-> Pyruvate + Glyoxalate  (cytosol)
   Genes: Bovatus_RS06165

3. Glycolate:NADP+ oxidoreductase, EC 1.1.1.26, 1.1.1.79
   NADP + Glycolate <-> NADPH + Glyoxalate + H+  (cytosol)
   Genes: Bovatus_RS16585

4. Glycolate:NAD+ oxidoreductase, EC 1.1.1.26, 1.1.1.29, 1.1.99.14
   NAD + Glycolate <-> NADH + Glyoxalate + H+  (cytosol)
   Genes: Bovatus_RS16585

5. 10-Formyltetrahydrofolate amidohydrolase, EC 3.5.1.10
   H2O + 10-Formyltetrahydrofolate -> Formate + H+ + Tetrahydrofolate  (cytosol)
   Genes: purU [Bovatus_RS06920]

6. 2-Phosphoglycolate phosphohydrolase, EC 3.1.3.18
   H2O + 2-Phosphoglycolate -> Phosphate + Glycolate  (cytosol)
   Genes: Bovatus_RS21880 and Bovatus_RS22260

7. glycolaldehyde:NAD+ oxidoreductase, EC 1.2.1.21
   H2O + NAD + Glycolaldehyde -> NADH + 2 H+ + Glycolate  (cytosol)

Genes: Bovatus_RS16585, Bovatus_RS09875, Bovatus_RS06165, purU, Bovatus_RS21880, Bovatus_RS22260

Subsystem: Glyoxylate and dicarboxylate metabolism